Lactobacillus helveticus CIRM-BIA 104 (Tjmoutinho/Lactobacillus): Exchange and demand reactions
Organism: Lactobacillus helveticus
90 reactions.

Boundary reactions, extracellular, both ways: L-methionine R-oxide; Pb; Glycine; H+; L-alanylglycine; ala-L-Thr-L; ala-L-glu-L; Salicin; Cd2+; GLUM; D-Fructose; Glycerol-3-phosphate; H2O; Cu2+; D-Mannitol; Cys-Gly; NH3; Maltose; Glycerol; Gly-Met; Phosphate; L-Methionine; Zn2+; ala-L-asp-L; Sucrose; Dulcose; Gly-Phe; D-Serine; L-Serine; D-Methionine; N-Acetyl-D-glucosamine; Gly-Cys; Ursin; XAN; Gly-Gln; Riboflavin; Sorbitol; D-Alanine; Mg; D-Mannose; Gly-Tyr; fe3; Na+; Co2+; L-Methionine S-oxide; Hg2+; Ala-Leu; gly-asp-L; D-Glucose; TRHL; HYXN; gly-pro-L; Gly-Leu; BIOT; O2; gly-glu-L; Ala-Gln; Uracil; L-Glutamine; met-L-ala-L; gly-asn-L; K+; Ala-His; Thiamin; CELB; CO2; L-Isoleucine; L-Valine; GTP; Mn2+; Adenosine; ocdca; L-Lysine; L-Tryptophan; dGTP; Putrescine; Cl-; Stachyose; Folate; Heme; meso-2,6-Diaminopimelate; CoA; Sulfate; Cobinamide; Spermidine; L-Arginine; NADP; Ca2+; Menaquinone 7.

Boundary reactions, cytosol, both ways: Biomass.